Pathway: Metabolic pathways - Pseudomonas paraeruginosa PA7 (part 10 of 11)
KEGG pathway pap01100
Organism: Pseudomonas paraeruginosa PA7 (Prokaryotes > Bacteria > other Gammaproteobacteria > Pseudomonas)
Genes are placed on KEGG's reference pathway by orthology. The organism may not use every step.

Further reactions
Indole <=> L-Tryptophan. L-Serine + Indole <=> L-Tryptophan + H2O (R00674, EC 4.2.1.20). Catalysed by tryptophan synthase alpha chain: trpA; tryptophan synthase beta chain: trpB.
3-Dehydroshikimate <=> Shikimate. Shikimate + NAD+ <=> 3-Dehydroshikimate + NADH + H+ (R06847, EC 1.1.1.24). Catalysed by quinate/shikimate dehydrogenase (NAD+): PSPA7_0329.
Pyridoxal phosphate <=> Pyridoxamine phosphate. Pyridoxamine phosphate + H2O + Oxygen <=> Pyridoxal phosphate + Ammonia + Hydrogen peroxide (R00277, EC 1.4.3.5). Catalysed by pyridoxamine 5'-phosphate oxidase: pdxH.
Pyridoxamine phosphate <=> Pyridoxamine. ATP + Pyridoxamine <=> ADP + Pyridoxamine phosphate (R02493, EC 2.7.1.35). Catalysed by pyridoxine kinase: PSPA7_6318.
D-Glucono-1,5-lactone <=> D-Glucose. D-Glucose + Ubiquinone <=> D-Glucono-1,5-lactone + Ubiquinol (R06620, EC 1.1.5.2). Catalysed by quinoprotein glucose dehydrogenase: gcd (PSPA7_2951), PSPA7_3111.
D-Gluconic acid <=> 6-Phospho-D-gluconate. ATP + D-Gluconic acid <=> ADP + 6-Phospho-D-gluconate (R01737, EC 2.7.1.12). Catalysed by gluconokinase: PSPA7_2939.
Tryptamine <=> Indole-3-acetaldehyde. Tryptamine + H2O + Oxygen <=> Indole-3-acetaldehyde + Ammonia + Hydrogen peroxide (R02173, EC 1.4.3.4). Catalysed by monoamine oxidase: PSPA7_0521.
Thymine <=> Thymidine. Thymidine + Orthophosphate <=> Thymine + 2-Deoxy-D-ribose 1-phosphate (R01570, EC 2.4.2.2). Catalysed by purine/pyrimidine-nucleoside phosphorylase: PSPA7_3754.
dTTP <=> dTMP. dTTP + H2O <=> dTMP + Diphosphate (R11323, EC 3.6.1.9, 3.6.1.-). Catalysed by nucleoside triphosphate diphosphatase: PSPA7_4575; nucleoside triphosphate pyrophosphatase: maf1.
dTMP <=> Thymine. dTMP + H2O <=> Thymine + 2-Deoxy-D-ribose 1-phosphate (R12956, EC 3.2.2.10). Catalysed by pyrimidine/purine-5'-nucleotide nucleosidase: PSPA7_0977.
Thymidine <=> dTMP. dTMP + H2O <=> Thymidine + Orthophosphate (R01569, EC 3.1.3.5). Catalysed by 5'/3'-nucleotidase: surE.
7,8-Diaminononanoate <=> 8-Amino-7-(carboxyamino)nonanoate. 7,8-Diaminononanoate + CO2 <=> 8-Amino-7-(carboxyamino)nonanoate (R12933, EC 6.3.3.3). Catalysed by dethiobiotin synthetase: bioD.
3-Hydroxypimeloyl-CoA <=> 3-Oxopimeloyl-CoA. 3-Hydroxypimeloyl-CoA + NAD+ <=> 3-Oxopimeloyl-CoA + NADH + H+ (R05305, EC 1.1.1.35). Catalysed by 3-hydroxyacyl-CoA dehydrogenase / enoyl-CoA hydratase / 3-hydroxybutyryl-CoA epimerase: PSPA7_3568; 3-hydroxyacyl-CoA dehydrogenase / enoyl-CoA hydratase / 3-hydroxybutyryl-CoA epimerase / enoyl-CoA isomerase: fadB.
3-Oxopimeloyl-CoA <=> Glutaryl-CoA. 3-Oxopimeloyl-CoA + CoA <=> Glutaryl-CoA + Acetyl-CoA (R05586, EC 2.3.1.16). Catalysed by acetyl-CoA acyltransferase: PSPA7_1673, fadA.
Biotin <=> Biotinyl-5'-AMP. ATP + Biotin <=> Diphosphate + Biotinyl-5'-AMP (R01074, EC 6.3.4.15). Catalysed by BirA family transcriptional regulator, biotin operon repressor / biotin---[acetyl-CoA-carboxylase] ligase: PSPA7_0816.
Biotinyl-5'-AMP <=> Holo-[carboxylase]. Biotinyl-5'-AMP + Apo-[carboxylase] <=> AMP + Holo-[carboxylase] (R05145, EC 6.3.4.15). Catalysed by BirA family transcriptional regulator, biotin operon repressor / biotin---[acetyl-CoA-carboxylase] ligase: PSPA7_0816.
(S)-Ureidoglycine <=> (S)-Ureidoglycolate. (S)-Ureidoglycine + H2O <=> (S)-Ureidoglycolate + Ammonia (R05554, EC 3.5.3.26). Catalysed by (S)-ureidoglycine aminohydrolase: PSPA7_4237.
(S)-Ureidoglycolate <=> Urea. (S)-Ureidoglycolate <=> Glyoxylate + Urea (R00776, EC 4.3.2.3). Catalysed by ureidoglycolate lyase: PSPA7_3821.
Urea <=> Urea-1-carboxylate. ATP + Urea + HCO3- <=> ADP + Orthophosphate + Urea-1-carboxylate (R00774, EC 6.3.4.6). Catalysed by urea/guanidine carboxylase: PSPA7_0598.
Urea <=> HCO3-. Urea + 2 H2O <=> HCO3- + 2 Ammonia (R13420, EC 3.5.1.5). Catalysed by urease subunit alpha: ureC (PSPA7_5589); urease subunit beta: ureB (PSPA7_5588); urease subunit gamma: ureA (PSPA7_5586).
HCO3- <=> CO2. HCO3- + H+ <=> CO2 + H2O (R10092, EC 4.2.1.1). Catalysed by carbonic anhydrase: PSPA7_0176, cynT (PSPA7_3235), PSPA7_5382.
alpha-Maltose 1-phosphate <=> Amylose. alpha-Maltose 1-phosphate + Amylose(n) <=> Orthophosphate + Amylose(n+2) (R09994, EC 2.4.99.16). Catalysed by starch synthase (maltosyl-transferring): PSPA7_3155.
Starch <=> Dextrin. Starch <=> Dextrin + Maltose (R02112, EC 3.2.1.1). Catalysed by maltose alpha-D-glucosyltransferase / alpha-amylase: PSPA7_3106, PSPA7_3154.
Maltodextrin <=> Maltose. Maltodextrin + H2O <=> Maltose (R11262, EC 3.2.1.1). Catalysed by maltose alpha-D-glucosyltransferase / alpha-amylase: PSPA7_3106, PSPA7_3154.
Maltose <=> D-Glucose. Maltose + H2O <=> 2 D-Glucose (R00028, EC 3.2.1.20). Catalysed by alpha-glucosidase: PSPA7_3104.
Maltose <=> alpha,alpha-Trehalose (R01557, EC 5.4.99.16). Catalysed by maltose alpha-D-glucosyltransferase / alpha-amylase: PSPA7_3106, PSPA7_3154.
Maltose <=> D-Glucose. Amylose + n D-Glucose <=> n Maltose (R05196, EC 2.4.1.25). Catalysed by 4-alpha-glucanotransferase: malQ.
S-Adenosyl-L-homocysteine <=> S-Inosyl-L-homocysteine. S-Adenosyl-L-homocysteine + H2O <=> S-Inosyl-L-homocysteine + Ammonia (R00193, EC 3.5.4.28). Catalysed by 5-methylthioadenosine/S-adenosylhomocysteine deaminase: PSPA7_1959.
Tetrahydrobiopterin <=> 4a-Hydroxytetrahydrobiopterin. L-Phenylalanine + Tetrahydrobiopterin + Oxygen <=> L-Tyrosine + 4a-Hydroxytetrahydrobiopterin (R07211, EC 1.14.16.1). Catalysed by phenylalanine-4-hydroxylase: phhA.
4a-Hydroxytetrahydrobiopterin <=> Dihydrobiopterin. 4a-Hydroxytetrahydrobiopterin <=> Dihydrobiopterin + H2O (R04734, EC 4.2.1.96). Catalysed by 4a-hydroxytetrahydrobiopterin dehydratase: phhB (PSPA7_4645).
Tetrahydrobiopterin <=> 7,8-Dihydrobiopterin. Tetrahydrobiopterin + NADP+ <=> 7,8-Dihydrobiopterin + NADPH + H+ (R11765, EC 1.5.1.3). Catalysed by dihydrofolate reductase: folA.
O-Acetyl-L-serine <=> S-Sulfo-L-cysteine. O-Acetyl-L-serine + Thiosulfate <=> S-Sulfo-L-cysteine + Acetate (R03132, EC 2.5.1.144). Catalysed by S-sulfo-L-cysteine synthase (O-acetyl-L-serine-dependent): cysM (PSPA7_4578).
Naringenin <=> Naringenin 7-O-beta-D-glucoside. Naringenin 7-O-beta-D-glucoside + H2O <=> Naringenin + beta-D-Glucose (R13081, EC 3.2.1.21). Catalysed by beta-glucosidase: PSPA7_3580; beta-glucosidase: PSPA7_2629.
Tyramine <=> 4-Hydroxyphenylacetaldehyde. Tyramine + H2O + Oxygen <=> 4-Hydroxyphenylacetaldehyde + Ammonia + Hydrogen peroxide (R02382, EC 1.4.3.4). Catalysed by monoamine oxidase: PSPA7_0521.
(S)-4-Hydroxymandelonitrile <=> Dhurrin. Dhurrin + H2O <=> (S)-4-Hydroxymandelonitrile + beta-D-Glucose (R10035, EC 3.2.1.21). Catalysed by beta-glucosidase: PSPA7_3580; beta-glucosidase: PSPA7_2629.
Sphinganine <=> Dihydroceramide. Dihydroceramide + H2O <=> Fatty acid + Sphinganine (R06518, EC 3.5.1.23). Catalysed by neutral ceramidase: PSPA7_4675.
Phytosphingosine <=> Phytoceramide. Phytoceramide + H2O <=> Fatty acid + Phytosphingosine (R06528, EC 3.5.1.23). Catalysed by neutral ceramidase: PSPA7_4675.
Galactosylceramide <=> Sulfatide. Sulfatide + H2O <=> Galactosylceramide + Sulfate (R04856, EC 3.1.6.1). Catalysed by arylsulfatase: atsA (PSPA7_0263), PSPA7_2624, PSPA7_3903.
Reduced FMN <=> FMN. Reduced FMN + NADP+ <=> FMN + NADPH + H+ (R05706, EC 1.5.1.38). Catalysed by FMN reductase: PSPA7_1681, msuE.
Reduced FMN <=> Dimethylbenzimidazole. Reduced FMN + Oxygen <=> Dimethylbenzimidazole + D-Erythrose 4-phosphate + H2O (R09083, EC 1.13.11.79). Catalysed by 5,6-dimethylbenzimidazole synthase: PSPA7_4116.
Reduced FMN <=> Prenylated FMNH2. Dimethylallyl phosphate + Reduced FMN <=> Prenylated FMNH2 + Orthophosphate (R11225, EC 2.5.1.129). Catalysed by flavin prenyltransferase: PSPA7_1090.
2-Hydroxyhepta-2,4-dienedioate <=> 2,4-Dihydroxyhept-2-enedioate. 2-Hydroxyhepta-2,4-dienedioate + H2O <=> 2,4-Dihydroxyhept-2-enedioate (R06897, EC 4.2.1.-). Catalysed by 2-oxo-hept-3-ene-1,7-dioate hydratase: hpaH (PSPA7_0965).
2-Oxohept-3-enedioate <=> 2,4-Dihydroxyhept-2-enedioate. 2-Oxohept-3-enedioate + H2O <=> 2,4-Dihydroxyhept-2-enedioate (R04132, EC 4.2.1.-). Catalysed by 2-oxo-hept-3-ene-1,7-dioate hydratase: hpaH.
Formaldehyde <=> Formate. Formaldehyde + NAD+ + H2O <=> Formate + NADH + H+ (R00604, EC 1.2.1.46). Catalysed by glutathione-independent formaldehyde dehydrogenase: fdhA (PSPA7_6209).
S-(Hydroxymethyl)glutathione <=> S-Formylglutathione. S-(Hydroxymethyl)glutathione + NAD+ <=> S-Formylglutathione + NADH + H+ (R06983, EC 1.1.1.284). Catalysed by S-(hydroxymethyl)glutathione dehydrogenase / alcohol dehydrogenase: PSPA7_1510.
S-Formylglutathione <=> Formate. S-Formylglutathione + H2O <=> Formate + Glutathione (R00527, EC 3.1.2.12). Catalysed by S-formylglutathione hydrolase: fghA (PSPA7_1511).
Molybdoenzyme molybdenum cofactor <=> Guanylyl molybdenum cofactor. Molybdoenzyme molybdenum cofactor + GTP <=> Guanylyl molybdenum cofactor + Diphosphate (R11581, EC 2.7.7.77). Catalysed by molybdenum cofactor guanylyltransferase: mobA (PSPA7_2128).
Molybdoenzyme molybdenum cofactor <=> Cytidylyl molybdenum cofactor. Molybdoenzyme molybdenum cofactor + CTP <=> Cytidylyl molybdenum cofactor + Diphosphate (R11582, EC 2.7.7.76). Catalysed by molybdenum cofactor cytidylyltransferase: PSPA7_5262.
Dopamine <=> 3,4-Dihydroxyphenylacetaldehyde. Dopamine + H2O + Oxygen <=> 3,4-Dihydroxyphenylacetaldehyde + Ammonia + Hydrogen peroxide (R04300, EC 1.4.3.4). Catalysed by monoamine oxidase: PSPA7_0521.
3-Methoxytyramine <=> 3-Methoxy-4-hydroxyphenylacetaldehyde. 3-Methoxytyramine + H2O + Oxygen <=> 3-Methoxy-4-hydroxyphenylacetaldehyde + Hydrogen peroxide + Ammonia (R04890, EC 1.4.3.4). Catalysed by monoamine oxidase: PSPA7_0521.
5-Oxoproline <=> L-Glutamate. ATP + 5-Oxoproline + 2 H2O <=> ADP + Orthophosphate + L-Glutamate (R00251, EC 3.5.2.9). Catalysed by 5-oxoprolinase (ATP-hydrolysing) subunit A: PSPA7_0595, PSPA7_3199, PSPA7_5125; 5-oxoprolinase (ATP-hydrolysing) subunit B: PSPA7_3200, PSPA7_5124; 5-oxoprolinase (ATP-hydrolysing) subunit C: PSPA7_3201, PSPA7_5123.
Propanoate <=> Propanoyl-CoA. ATP + Propanoate + CoA <=> ADP + Orthophosphate + Propanoyl-CoA (R00920, EC 6.2.1.13). Catalysed by acetate---CoA ligase (ADP-forming): PSPA7_4367, PSPA7_5711.
Propanoate <=> Propanoyl-CoA. ATP + Propanoate + CoA <=> AMP + Diphosphate + Propanoyl-CoA (R00925, EC 6.2.1.1, 6.2.1.17). Catalysed by acetyl-CoA synthetase: PSPA7_2681, acsA2, acsA1; propionyl-CoA synthetase: PSPA7_1576.
Propanoate <=> Propanoyl phosphate. ATP + Propanoate <=> ADP + Propanoyl phosphate (R01353, EC 2.7.2.1). Catalysed by acetate kinase: ackA.
myo-Inositol 4-phosphate <=> myo-Inositol. myo-Inositol 4-phosphate + H2O <=> myo-Inositol + Orthophosphate (R01186, EC 3.1.3.25). Catalysed by myo-inositol-1(or 4)-monophosphatase: PSPA7_1295.
Agmatine <=> N-Carbamoylputrescine. Agmatine + H2O <=> N-Carbamoylputrescine + Ammonia (R01416, EC 3.5.3.12). Catalysed by agmatine deiminase: aguA (PSPA7_0383).
N-Carbamoylputrescine <=> Putrescine. N-Carbamoylputrescine + H2O <=> Putrescine + CO2 + Ammonia (R01152, EC 3.5.1.53). Catalysed by N-carbamoylputrescine amidase: aguB (PSPA7_0384).
4-Aminobutyraldehyde <=> 4-Aminobutanoate. 4-Aminobutyraldehyde + NADP+ + H2O <=> 4-Aminobutanoate + NADPH + H+ (R01986, EC 1.2.1.3). Catalysed by aldehyde dehydrogenase (NAD+): PSPA7_3909, PSPA7_5622.
4-Aminobutyraldehyde <=> 4-Aminobutanoate. 4-Aminobutyraldehyde + NAD+ + H2O <=> 4-Aminobutanoate + NADH + H+ (R02549, EC 1.2.1.3, 1.2.1.-). Catalysed by aldehyde dehydrogenase (NAD+): PSPA7_3909, PSPA7_5622; 4-guanidinobutyraldehyde dehydrogenase / NAD-dependent aldehyde dehydrogenase: PSPA7_6087.
Putrescine <=> N-Acetylputrescine. Acetyl-CoA + Putrescine <=> CoA + N-Acetylputrescine (R01154, EC 2.3.1.57). Catalysed by diamine N-acetyltransferase: PSPA7_0978.
Putrescine <=> 4-Aminobutyraldehyde. Putrescine + Pyruvate <=> 4-Aminobutyraldehyde + L-Alanine (R08714, EC 2.6.1.113). Catalysed by putrescine---pyruvate transaminase: PSPA7_0307, PSPA7_0390.
Spermidine <=> 1,3-Diaminopropane + 4-Aminobutyraldehyde. Spermidine + Oxygen + H2O <=> 1,3-Diaminopropane + 4-Aminobutyraldehyde + Hydrogen peroxide (R01914, EC 1.5.99.6). Catalysed by spermidine dehydrogenase: PSPA7_1422.
Spermidine <=> 1,3-Diaminopropane + 4-Aminobutyraldehyde. Spermidine + Acceptor + H2O <=> 1,3-Diaminopropane + 4-Aminobutyraldehyde + Reduced acceptor (R01915, EC 1.5.99.6). Catalysed by spermidine dehydrogenase: PSPA7_1422.
5-Hydroxy-N-formylkynurenine <=> 5-Hydroxykynurenine. 5-Hydroxy-N-formylkynurenine + H2O <=> 5-Hydroxykynurenine + Formate (R04911, EC 3.5.1.9). Catalysed by arylformamidase: kynB.
L-Noradrenaline <=> 3,4-Dihydroxymandelaldehyde. L-Noradrenaline + H2O + Oxygen <=> 3,4-Dihydroxymandelaldehyde + Ammonia + Hydrogen peroxide (R02532, EC 1.4.3.4). Catalysed by monoamine oxidase: PSPA7_0521.
3,4-Dihydroxymandelaldehyde <=> L-Adrenaline. L-Adrenaline + H2O + Oxygen <=> 3,4-Dihydroxymandelaldehyde + Methylamine + Hydrogen peroxide (R02919, EC 1.4.3.4). Catalysed by monoamine oxidase: PSPA7_0521.
L-Metanephrine <=> 3-Methoxy-4-hydroxyphenylglycolaldehyde. L-Metanephrine + H2O + Oxygen <=> 3-Methoxy-4-hydroxyphenylglycolaldehyde + Hydrogen peroxide + Methylamine (R04894, EC 1.4.3.4). Catalysed by monoamine oxidase: PSPA7_0521.
3,4-Dihydroxymandelaldehyde <=> 3,4-Dihydroxyphenylethyleneglycol. 3,4-Dihydroxyphenylethyleneglycol + NAD+ <=> 3,4-Dihydroxymandelaldehyde + NADH + H+ (R04880, EC 1.1.1.1). Catalysed by S-(hydroxymethyl)glutathione dehydrogenase / alcohol dehydrogenase: PSPA7_1510; alcohol dehydrogenase, propanol-preferring: adhA.
L-Normetanephrine <=> 3-Methoxy-4-hydroxyphenylglycolaldehyde. L-Normetanephrine + H2O + Oxygen <=> 3-Methoxy-4-hydroxyphenylglycolaldehyde + Ammonia + Hydrogen peroxide (R04893, EC 1.4.3.4). Catalysed by monoamine oxidase: PSPA7_0521.
Creatinine <=> N-Methylhydantoin. Creatinine + H2O <=> N-Methylhydantoin + Ammonia (R02922, EC 3.5.4.21). Catalysed by cytosine/creatinine deaminase: codA.
L-Glutamate 5-semialdehyde <=> L-Glutamate. L-Glutamate 5-semialdehyde + NAD+ + H2O <=> L-Glutamate + NADH + H+ (R00245, EC 1.2.1.88). Catalysed by RHH-type transcriptional regulator, proline utilization regulon repressor / proline dehydrogenase / delta 1-pyrroline-5-carboxylate dehydrogenase: putA.
3'-Phosphoadenylyl sulfate <=> Adenylyl sulfate. 3'-Phosphoadenylyl sulfate + H2O <=> Adenylyl sulfate + Orthophosphate (R00508, EC 3.1.3.7). Catalysed by 3'(2'), 5'-bisphosphate nucleotidase: cysQ (PSPA7_5915).
sn-Glycerol 3-phosphate <=> Glycerone phosphate. sn-Glycerol 3-phosphate + NAD+ <=> Glycerone phosphate + NADH + H+ (R00842, EC 1.1.1.94). Catalysed by glycerol-3-phosphate dehydrogenase (NAD(P)+): gpsA (PSPA7_3659).
sn-Glycerol 3-phosphate <=> Glycerone phosphate. sn-Glycerol 3-phosphate + NADP+ <=> Glycerone phosphate + NADPH + H+ (R00844, EC 1.1.1.94). Catalysed by glycerol-3-phosphate dehydrogenase (NAD(P)+): gpsA.
sn-Glycerol 3-phosphate <=> Glycerol. ATP + Glycerol <=> ADP + sn-Glycerol 3-phosphate (R00847, EC 2.7.1.30). Catalysed by glycerol kinase: glpK2 (PSPA7_1561), glpK1 (PSPA7_1564).
sn-Glycerol 3-phosphate <=> Glycerone phosphate. sn-Glycerol 3-phosphate + FAD <=> Glycerone phosphate + FADH2 (R00848, EC 1.1.5.3). Catalysed by glycerol-3-phosphate dehydrogenase: glpD (PSPA7_1559), PSPA7_2133.
sn-Glycerol 3-phosphate <=> 1-Acyl-sn-glycerol 3-phosphate. Acyl phosphate + sn-Glycerol 3-phosphate <=> 1-Acyl-sn-glycerol 3-phosphate + Orthophosphate (R12241, EC 2.3.1.275). Catalysed by acyl phosphate:glycerol-3-phosphate acyltransferase: PSPA7_0724.
Acylglycerone phosphate <=> O-Alkylglycerone phosphate. Acylglycerone phosphate + Long-chain alcohol <=> O-Alkylglycerone phosphate + Long-chain acid anion (R04311, EC 2.5.1.26). Catalysed by alkyldihydroxyacetonephosphate synthase: PSPA7_2132.
1,2-Diacyl-sn-glycerol <=> Phosphatidate. ATP + 1,2-Diacyl-sn-glycerol <=> ADP + Phosphatidate (R02240, EC 2.7.1.107). Catalysed by diacylglycerol kinase (ATP): dgkA (PSPA7_1538).
N-Acetyl-D-glucosamine 6-phosphate <=> D-Glucosamine 6-phosphate. N-Acetyl-D-glucosamine 6-phosphate + H2O <=> D-Glucosamine 6-phosphate + Acetate (R02059, EC 3.5.1.25). Catalysed by N-acetylglucosamine-6-phosphate deacetylase: nagA (PSPA7_1360).
3-(Methylthio)propanoate <=> 1,2-Dihydroxy-5-(methylthio)pent-1-en-3-one. 1,2-Dihydroxy-5-(methylthio)pent-1-en-3-one + Oxygen <=> 3-(Methylthio)propanoate + Formate + CO (R07363, EC 1.13.11.53). Catalysed by 1,2-dihydroxy-3-keto-5-methylthiopentene dioxygenase: PSPA7_3588.
Ethanolamine <=> Acetaldehyde. Ethanolamine <=> Acetaldehyde + Ammonia (R00749, EC 4.3.1.7). Catalysed by ethanolamine ammonia-lyase large subunit: eutB (PSPA7_1082); ethanolamine ammonia-lyase small subunit: PSPA7_1081.
CDP-diacylglycerol <=> Phosphatidylglycerophosphate. CDP-diacylglycerol + sn-Glycerol 3-phosphate <=> CMP + Phosphatidylglycerophosphate (R01801, EC 2.7.8.5). Catalysed by CDP-diacylglycerol---glycerol-3-phosphate 3-phosphatidyltransferase: pgsA (PSPA7_2615).
Phosphatidylglycerophosphate <=> Phosphatidylglycerol. Phosphatidylglycerophosphate + H2O <=> Phosphatidylglycerol + Orthophosphate (R02029, EC 3.1.3.27). Catalysed by phosphatidylglycerophosphatase A: pg (PSPA7_1051).
Cardiolipin <=> Phosphatidylglycerol. 2 Phosphatidylglycerol <=> Cardiolipin + Glycerol (R07390, EC 2.7.8.-). Catalysed by cardiolipin synthase A/B: PSPA7_3151, PSPA7_4909, cls (PSPA7_6180).
Cardiolipin <=> Phosphatidylglycerol. Phosphatidylglycerol + Phosphatidylethanolamine <=> Cardiolipin + Ethanolamine (R11062, EC 2.7.8.-). Catalysed by cardiolipin synthase C: family.
D-Glucose 6-phosphate <=> D-Glucose. ATP + D-Glucose <=> ADP + D-Glucose 6-phosphate (R00299, EC 2.7.1.2). Catalysed by glucokinase: glk.
D-Glucose 6-phosphate <=> D-Fructose 6-phosphate (R00771, EC 5.3.1.9). Catalysed by glucose-6-phosphate isomerase: pgi.
Glutathione <=> Cys-Gly. Glutathione + H2O <=> Cys-Gly + L-Glutamate (R00494, EC 3.4.19.13). Catalysed by gamma-glutamyltranspeptidase / glutathione hydrolase: PSPA7_0244, ggt2 (PSPA7_0455), ggt1 (PSPA7_4047).
Cys-Gly <=> Glycine + L-Cysteine. Cys-Gly + H2O <=> L-Cysteine + Glycine (R00899, EC 3.4.11.1, 3.4.11.2). Catalysed by leucyl aminopeptidase: pe (PSPA7_1282); aminopeptidase N: pepN (PSPA7_2055).
Glutathione <=> (5-L-Glutamyl)-L-amino acid. Glutathione + L-Amino acid <=> Cys-Gly + (5-L-Glutamyl)-L-amino acid (R01262, EC 2.3.2.2). Catalysed by gamma-glutamyltranspeptidase / glutathione hydrolase: PSPA7_0244, ggt2, ggt1.
Glutathione <=> R-S-Glutathione. RX + Glutathione <=> Halide + R-S-Glutathione (R03522, EC 2.5.1.18). Catalysed by glutathione S-transferase: PSPA7_0579, PSPA7_2104, PSPA7_2334, PSPA7_2344, PSPA7_3395, PSPA7_3617, PSPA7_3860, PSPA7_4972.
R-S-Glutathione <=> R-S-Cysteinylglycine. R-S-Glutathione + H2O <=> R-S-Cysteinylglycine + L-Glutamate (R03916, EC 2.3.2.2). Catalysed by gamma-glutamyltranspeptidase / glutathione hydrolase: PSPA7_0244, ggt2, ggt1.
R-S-Cysteinylglycine <=> S-Substituted L-cysteine. R-S-Cysteinylglycine + H2O <=> S-Substituted L-cysteine + Glycine (R04951, EC 3.4.11.1, 3.4.11.2). Catalysed by leucyl aminopeptidase: pe; aminopeptidase N: pepN.
Glutathione disulfide <=> Glutathione. 2 Glutathione + NADP+ <=> Glutathione disulfide + NADPH + H+ (R00115, EC 1.8.1.7). Catalysed by glutathione reductase (NADPH): gor (PSPA7_3263).
Glutathione disulfide <=> Glutathione. Hydrogen peroxide + 2 Glutathione <=> Glutathione disulfide + 2 H2O (R00274, EC 1.11.1.9). Catalysed by glutathione peroxidase: PSPA7_2329, PSPA7_4103, PSPA7_4682.
L-Fuculose 1-phosphate <=> Glycerone phosphate. L-Fuculose 1-phosphate <=> Glycerone phosphate + (S)-Lactaldehyde (R02262, EC 4.1.2.17). Catalysed by L-fuculose-phosphate aldolase: PSPA7_0310.
Nitroalkane <=> Nitrite. Ethylnitronate + Oxygen + Reduced FMN <=> Acetaldehyde + Nitrite + FMN + H2O (R00025, EC 1.13.12.16). Catalysed by nitronate monooxygenase: PSPA7_0801, PSPA7_0896.
Peptide <=> L-Proline. Peptide + H2O <=> L-Proline + Peptide (R00135, EC 3.4.11.5). Catalysed by proline iminopeptidase: pip (PSPA7_5819).
4-Hydroxy-2-oxoglutarate <=> Glyoxylate. 4-Hydroxy-2-oxoglutarate <=> Pyruvate + Glyoxylate (R00470, EC 4.1.3.42). Catalysed by 2-dehydro-3-deoxyphosphogluconate aldolase / (4S)-4-hydroxy-2-oxoglutarate aldolase: PSPA7_1949, PSPA7_2001.
L-Asparagine <=> L-Aspartate. L-Asparagine + H2O <=> L-Aspartate + Ammonia (R00485, EC 3.5.1.1, 3.5.1.38). Catalysed by L-asparaginase: ansA (PSPA7_2988); glutamin-(asparagin-)ase: ansB.
Nitrile <=> Ammonia. Nitrile + 2 H2O <=> Carboxylate + Ammonia (R00540, EC 3.5.5.1). Catalysed by nitrilase: PSPA7_3027.
L-Asparagine <=> L-Aspartate. ATP + L-Aspartate + L-Glutamine + H2O <=> AMP + Diphosphate + L-Asparagine + L-Glutamate (R00578, EC 6.3.5.4). Catalysed by asparagine synthase (glutamine-hydrolysing): asnB (PSPA7_1668).
ITP <=> IMP. ITP + H2O <=> IMP + Diphosphate (R00720, EC 3.6.1.66). Catalysed by XTP/dITP diphosphohydrolase: rdgB; nucleoside triphosphate diphosphatase: PSPA7_4575.
ITP <=> IDP. ATP + IDP <=> ADP + ITP (R00722, EC 2.7.4.6). Catalysed by nucleoside-diphosphate kinase: ndk.
Ethanol <=> Acetaldehyde. Ethanol + NADP+ <=> Acetaldehyde + NADPH + H+ (R00746, EC 1.1.1.2). Catalysed by alcohol dehydrogenase (NADP+): PSPA7_2965.
Ethanol <=> Acetaldehyde. Ethanol + NAD+ <=> Acetaldehyde + NADH + H+ (R00754, EC 1.1.1.1). Catalysed by S-(hydroxymethyl)glutathione dehydrogenase / alcohol dehydrogenase: PSPA7_1510; alcohol dehydrogenase, propanol-preferring: adhA; alcohol / (R,R)-butanediol / aldehyde dehydrogenase: PSPA7_3188.
Mannitol <=> D-Fructose. Mannitol + NAD+ <=> D-Fructose + NADH + H+ (R00868, EC 1.1.1.67). Catalysed by mannitol 2-dehydrogenase: mtlD (PSPA7_2921).
D-Ribose <=> D-Ribose 5-phosphate. ATP + D-Ribose <=> ADP + D-Ribose 5-phosphate (R01051, EC 2.7.1.15). Catalysed by ribokinase: rbsK (PSPA7_3342).
ADP-ribose <=> D-Ribose 5-phosphate. ADP-ribose + H2O <=> AMP + D-Ribose 5-phosphate (R01054, EC 3.6.1.13, 3.6.1.-). Catalysed by ADP-ribose diphosphatase: PSPA7_5700; ADP compounds hydrolase: PSPA7_5916.
O-Acetyl-L-homoserine <=> L-Homocysteine. O-Acetyl-L-homoserine + Hydrogen sulfide <=> L-Homocysteine + Acetate (R01287, EC 2.5.1.49). Catalysed by O-acetylhomoserine (thiol)-lyase: metY.
2-Oxosuccinamate <=> Oxaloacetate. 2-Oxosuccinamate + H2O <=> Oxaloacetate + Ammonia (R00348, EC 3.5.1.3). Catalysed by omega-amidase: PSPA7_1318.
Acyl-[acyl-carrier protein] <=> trans-2,3-Dehydroacyl-[acyl-carrier protein]. Acyl-[acyl-carrier protein] + NADP+ <=> trans-2,3-Dehydroacyl-[acyl-carrier protein] + NADPH + H+ (R01404, EC 1.3.1.10). Catalysed by enoyl-[acyl-carrier protein] reductase I: PSPA7_3490.
5-Methylcytosine <=> Thymine. 5-Methylcytosine + H2O <=> Thymine + Ammonia (R01411, EC 3.5.4.1). Catalysed by cytosine/creatinine deaminase: codA.
Cob(I)alamin <=> Cobamide coenzyme. ATP + Cob(I)alamin <=> Triphosphate + Cobamide coenzyme (R01492, EC 2.5.1.17). Catalysed by cob(I)alamin adenosyltransferase: PSPA7_4970; cob(I)alamin adenosyltransferase: cobO.
2-Amino-2-deoxy-D-gluconate <=> 2-Dehydro-3-deoxy-D-gluconate. 2-Amino-2-deoxy-D-gluconate <=> 2-Dehydro-3-deoxy-D-gluconate + Ammonia (R01544, EC 4.3.1.9). Catalysed by glucosaminate ammonia-lyase: trxB1 (PSPA7_4671).
Deoxycytidine <=> dCMP. dCMP + H2O <=> Deoxycytidine + Orthophosphate (R01664, EC 3.1.3.5). Catalysed by 5'/3'-nucleotidase: surE.
Pyridoxal <=> Pyridoxamine. Pyridoxamine + H2O + Oxygen <=> Pyridoxal + Ammonia + Hydrogen peroxide (R01710, EC 1.4.3.5). Catalysed by pyridoxamine 5'-phosphate oxidase: pdxH.
Pyridoxal <=> Pyridoxine. Pyridoxine + Oxygen <=> Pyridoxal + Hydrogen peroxide (R01711, EC 1.4.3.5). Catalysed by pyridoxamine 5'-phosphate oxidase: pdxH.
(R)-S-Lactoylglutathione <=> (R)-Lactate. (R)-S-Lactoylglutathione + H2O <=> Glutathione + (R)-Lactate (R01736, EC 3.1.2.6). Catalysed by hydroxyacylglutathione hydrolase: gloB (PSPA7_3483), PSPA7_4688.
2-Keto-D-gluconic acid <=> D-Gluconic acid. D-Gluconic acid + NADP+ <=> 2-Keto-D-gluconic acid + NADPH + H+ (R01739, EC 1.1.1.215). Catalysed by glyoxylate/hydroxypyruvate/2-ketogluconate reductase: PSPA7_1209.
2-Keto-D-gluconic acid <=> D-Gluconic acid. D-Gluconic acid + FAD <=> 2-Keto-D-gluconic acid + FADH2 (R01741, EC 1.1.99.3). Catalysed by gluconate 2-dehydrogenase alpha chain: PSPA7_2975; gluconate 2-dehydrogenase gamma chain: PSPA7_2976; gluconate 2-dehydrogenase (acceptor) , cytochrome c subunit: PSPA7_2974.
O-Acetyl-L-homoserine <=> L-Homoserine. Acetyl-CoA + L-Homoserine <=> CoA + O-Acetyl-L-homoserine (R01776, EC 2.3.1.31). Catalysed by homoserine O-acetyltransferase/O-succinyltransferase: metX.
Quinate <=> 3-Dehydroquinate. Quinate + NAD+ <=> 3-Dehydroquinate + NADH + H+ (R01872, EC 1.1.1.24). Catalysed by quinate/shikimate dehydrogenase (NAD+): PSPA7_0329.
O-Acetyl-L-homoserine <=> L-Homocysteine. O-Acetyl-L-homoserine + Thiosulfate + Thioredoxin + H+ <=> L-Homocysteine + Sulfite + Thioredoxin disulfide + Acetate (R02026). Catalysed by O-acetylhomoserine (thiol)-lyase: metY.
Imidazole-4-acetaldehyde <=> Imidazole-4-acetate. Imidazole-4-acetaldehyde + NAD+ + H2O <=> Imidazole-4-acetate + NADH + H+ (R04065, EC 1.2.1.3). Catalysed by aldehyde dehydrogenase (NAD+): PSPA7_3909, PSPA7_5622.
N-Methylhistamine <=> Methylimidazole acetaldehyde. N-Methylhistamine + H2O + Oxygen <=> Methylimidazole acetaldehyde + Ammonia + Hydrogen peroxide (R04674, EC 1.4.3.4). Catalysed by monoamine oxidase: PSPA7_0521.
Nicotinamide-beta-riboside <=> Nicotinamide D-ribonucleotide. Nicotinamide D-ribonucleotide + H2O <=> Nicotinamide-beta-riboside + Orthophosphate (R02323, EC 3.1.3.5). Catalysed by 5'/3'-nucleotidase: surE.
Nicotinamide D-ribonucleotide <=> NAD+. NAD+ + H2O <=> AMP + Nicotinamide D-ribonucleotide (R00103, EC 3.6.1.22, 3.6.1.9). Catalysed by NAD+ diphosphatase: PSPA7_3472; nucleoside triphosphate diphosphatase: PSPA7_4575.
Nicotinamide D-ribonucleotide <=> NAD+. ATP + Nicotinamide D-ribonucleotide <=> Diphosphate + NAD+ (R00137, EC 2.7.7.18). Catalysed by nicotinate-nucleotide adenylyltransferase: nadD.
Nicotinamide D-ribonucleotide <=> Nicotinate D-ribonucleotide. Nicotinamide D-ribonucleotide + H2O <=> Nicotinate D-ribonucleotide + Ammonia (R02322, EC 3.5.1.42). Catalysed by nicotinamide-nucleotide amidase: PSPA7_1522, PSPA7_3170.
Deoxyuridine <=> dUMP. dUMP + H2O <=> Deoxyuridine + Orthophosphate (R02102, EC 3.1.3.5). Catalysed by 5'/3'-nucleotidase: surE.
(R)-S-Lactoylglutathione <=> Methylglyoxal. (R)-S-Lactoylglutathione <=> Glutathione + Methylglyoxal (R02530, EC 4.4.1.5). Catalysed by lactoylglutathione lyase: gloA2 (PSPA7_1623), gloA1 (PSPA7_5844).
2-Keto-D-gluconic acid <=> 6-Phospho-2-dehydro-D-gluconate. ATP + 2-Keto-D-gluconic acid <=> ADP + 6-Phospho-2-dehydro-D-gluconate (R02658, EC 2.7.1.13). Catalysed by dehydrogluconokinase: PSPA7_2979.
6-Phospho-2-dehydro-D-gluconate <=> 6-Phospho-D-gluconate. 6-Phospho-D-gluconate + NAD+ <=> 6-Phospho-2-dehydro-D-gluconate + NADH + H+ (R02032, EC 1.1.1.43). Catalysed by phosphogluconate 2-dehydrogenase: PSPA7_2977.
